One subsystem of AGORA2 Escherichia coli O25b H4 ST131 str EC958, a genome-scale metabolic model of Escherichia coli O25b H4 ST131 str EC958, version 2.01: 22 reactions and 23 genes.

- 3-hydroxycinnamic acid + proton + Nicotinamide adenine dinucleotide - reduced + O2 → 2,3-dihydroxicinnamic acid + Water + Nicotinamide adenine dinucleotide in the cytosol. 3-hydroxycinnamate hydroxylase (EC 1.14.13.-), encoded by EC958_RS01890.
- 3-(3-hydroxy-phenyl)propionate + proton + Nicotinamide adenine dinucleotide - reduced + O2 → 3-(2,3-Dihydroxyphenyl)propanoate + Water + Nicotinamide adenine dinucleotide in the cytosol. 3-(3-hydroxy-phenyl)propionate hydroxylase (EC 1.14.13.-), encoded by EC958_RS01890.
- D-Erythrose 4-phosphate + Water + Phosphoenolpyruvate → 2-Dehydro-3-deoxy-D-arabino-heptonate 7-phosphate + hydrogenphosphate in the cytosol. 3-deoxy-D-arabino-heptulosonate 7-phosphate synthetase (EC 4.1.2.15), encoded by unknown genes and (EC958_RS14715 or EC958_RS03850 or EC958_RS09390).
- 2-Dehydro-3-deoxy-D-arabino-heptonate 7-phosphate → 3-Dehydroquinate + hydrogenphosphate in the cytosol. 3-dehydroquinate synthase (EC 4.2.3.4), encoded by EC958_RS19265.
- 3-Dehydroquinate → 3-Dehydroshikimate + Water in the cytosol. 3-dehydroquinate dehydratase, irreversible (EC 4.2.1.10), encoded by EC958_RS09325.
- 3-Dehydroshikimate + proton + Nicotinamide adenine dinucleotide phosphate - reduced ⇌ Nicotinamide adenine dinucleotide phosphate + Shikimate in the cytosol. shikimate dehydrogenase (EC 1.1.1.25), encoded by EC958_RS18745 or EC958_RS09320.
- ATP + Shikimate → ADP + proton + Shikimate 5-phosphate in the cytosol. shikimate kinase (EC 2.7.1.71), encoded by 941322.6.3834_1.peg.
- Phosphoenolpyruvate + Shikimate 5-phosphate ⇌ 5-O-(1-Carboxyvinyl)-3-phosphoshikimate + hydrogenphosphate in the cytosol. 3-phosphoshikimate 1-carboxyvinyltransferase (EC 2.5.1.19), encoded by 941322.6.1073_6.peg.
- 5-O-(1-Carboxyvinyl)-3-phosphoshikimate → chorismate + hydrogenphosphate in the cytosol. chorismate synthase (EC 4.2.3.5), encoded by 941322.6.2695_9.peg.
- chorismate → Prephenate in the cytosol. chorismate mutase (EC 5.4.99.5), encoded by 941322.6.2935_10_13.peg or 941322.6.2936_10_23.peg or 941322.6.604_10.peg.
- L-Arogenate + Oxaloacetate ⇌ L-aspartate + Prephenate in the cytosol. L-arogenate:2-oxoglutarate aminotransferase (EC 2.6.1.57), encoded by 941322.6.1147_16_21.peg or 941322.6.1147_16_21.peg or 941322.6.1720_21.peg or 941322.6.2389_20.peg or 941322.6.4573_16.peg or 941322.6.72_21.peg.
- proton + Prephenate → Carbon dioxide + Water + keto-phenylpyruvate in the cytosol. prephenate dehydratase (EC 4.2.1.51), encoded by 941322.6.2935_10_13.peg.
- 2-Oxoglutarate + L-phenylalanine ⇌ L-glutamate + keto-phenylpyruvate in the cytosol. Phenylalanine Transaminase (EC 2.6.1.1, 2.6.1.42, 2.6.1.5, 2.6.1.57, 2.6.1.58, 2.6.1.9), encoded by 941322.6.1147_16_21.peg or 941322.6.1147_16_21.peg or 941322.6.1720_21.peg or 941322.6.2389_20.peg or 941322.6.4573_16.peg or 941322.6.72_21.peg.
- O2 + keto-phenylpyruvate → 2-Hydroxyphenylacetate + Carbon dioxide in the cytosol. Phenylpyruvate:Oxygen Oxidoreductase (Hydroxylating, Decarboxylating) (EC 1.13.11.27), encoded by EC958_RS24225.
- Water + 2-Hydroxy-6-oxonona-2,4-diene-1,9-dioate → proton + 2-Oxopent-4-enoate + Succinate in the cytosol. 2-hydroxy-6-ketonona-2,4-dienedioic acid hydrolase (EC 3.7.1.-), encoded by EC958_RS01900.
- Water + 2-Oxopent-4-enoate → 4-Hydroxy-2-oxopentanoate in the cytosol. 2-oxopent-4-enoate hydratase (EC 4.2.1.80), encoded by EC958_RS01905.
- 4-Hydroxy-2-oxopentanoate → Acetaldehyde + Pyruvate in the cytosol. 4-hydroxy-2-oxopentanoate aldolase (EC 4.1.3.39), encoded by EC958_RS01915.
- Water + 2-hydroxy-6-ketononatrienedioate → Fumarate + proton + 2-Oxopent-4-enoate in the cytosol. 2-hydroxy-6-ketononotrienedioate hydrolase (EC 3.7.1.14), encoded by EC958_RS01900.
- proton + Melilotate + Nicotinamide adenine dinucleotide - reduced + O2 → 3-(2,3-Dihydroxyphenyl)propanoate + Water + Nicotinamide adenine dinucleotide in the cytosol. Melilotate 3-monooxygenase (EC 1.14.13.4), encoded by EC958_RS01890.
- ATP + Coenzyme A + phenylacetate → AMP + phenylacetyl-CoA(4-) + Diphosphate in the cytosol. Phenylacetate Coenzyme A Ligase (EC 6.2.1.30), no gene assigned.
- Water + O2 + phenylacetyl-CoA(4-) → cis-dihydrodiol derivative of phenylacetyl-CoA in the cytosol. predicted multicomponent oxygenase/reductase subunit for phenylacetic acid degradation (EC 1.14.13.149), no gene assigned.
- Coenzyme A + cis-dihydrodiol derivative of phenylacetyl-CoA + Water → Acetyl-CoA + 3-hydroxyadipyl-CoA in the cytosol. Beta-ketoadipyl-CoA thiolase (EC 2.3.1.16), no gene assigned.

Subsystem: Phenylalanine metabolism